AGORA2 Acinetobacter baumannii NIPH 615: Alanine and aspartate metabolism
Organism: Acinetobacter baumannii NIPH 615
10 reactions and 18 genes.

1. Alanine Racemase (ALAR), EC 5.1.1.1
   L-alanine ⇌ D-alanine  (cytosol)
   Genes: 1217641.3.109.peg or 1217641.3.2809.peg
   Rhea 20252; KEGG R00401; MetaNetX MNXR95693

2. D-alanine--D-alanine ligase (EC 6.3.2.4) (ALAALA)
   2 D-alanine + ATP → ADP + D-Alanyl-D-alanine + H+ + phosphate  (cytosol)
   MetaNetX MNXR614

3. D-Amino acid dehydrogenase (DAAD), EC 1.4.99.1
   D-alanine + FAD + H2O → FADH2 + Ammonium + Pyruvate  (cytosol)
   Genes: F978_RS13720 or F978_RS19940
   MetaNetX MNXR82105

4. ala-L[c]:3-oxopropanoate aminotransferase (L_ALAOPAT), EC 2.6.1.18
   2-methyl-3-oxopropanoate + L-alanine ⇌ (S)-3-aminoisobutyric acid + Pyruvate  (cytosol)
   Genes: F978_RS15040
   MetaNetX MNXR6030

5. Argininosuccinate Lyase (ARGSL), EC 4.3.2.1
   N(omega)-(L-Arginino)succinate ⇌ L-arginine + Fumarate  (cytosol)
   Genes: 1217641.3.3074_25.peg or 1217641.3.801_26.peg
   Rhea 24023; KEGG R01086; MetaNetX MNXR95948

6. Argininosuccinate Synthase (ARGSS), EC 6.3.4.5
   L-aspartate + ATP + L-citrulline → AMP + N(omega)-(L-Arginino)succinate + H+ + Diphosphate  (cytosol)
   Genes: 1217641.3.1653_23.peg
   Rhea 10935; KEGG R01954; MetaNetX MNXR95949

7. Asparagine Synthase (Glutamine-Hydrolysing) (ASNS1), EC 6.3.5.4
   L-aspartate + ATP + L-glutamine + H2O → AMP + L-asparagine + L-glutamate + H+ + Diphosphate  (cytosol)
   Rhea 12231; KEGG R00578; MetaNetX MNXR96059

8. L-Asparagine Amidohydrolase / Cyanoamino Acid Metabolism / Nitrogen Metabolism Ec:3.5.1.1 Ec:3.5.1.38 (r0127)
   L-asparagine + H2O → L-aspartate + Ammonium  (cytosol)
   Genes: 1217641.3.2082_15.peg or 1217641.3.972_16.peg
   MetaNetX MNXR81754

9. L-aspartase (ASPT), EC 4.3.1.1
   L-aspartate → Fumarate + Ammonium  (cytosol)
   Rhea 16604; KEGG R00490; MetaNetX MNXR96099

10. Aspartate Transaminase (ASPTA), EC 2.6.1.1
   2-Oxoglutarate + L-aspartate ⇌ L-glutamate + Oxaloacetate  (cytosol)
   Genes: 1217641.3.2033.peg or 1217641.3.2048.peg or 1217641.3.2602.peg or 1217641.3.263.peg or 1217641.3.2946.peg or 1217641.3.3166.peg or 1217641.3.346.peg or 1217641.3.758.peg
   Rhea 21827; KEGG R00355; MetaNetX MNXR96079